SRR9206217.asm1 (Gibbons-Lab/2021_microbiome_course_data): Propanoate metabolism
Organism: an organism or community that the file does not name
5 reactions and 2 genes.
The model file names no subsystems; reactions are grouped by the subsystem or pathway that their identifiers have in BiGG, VMH, KEGG or MetaCyc, so a group may be only a fragment of its pathway.

1. Acetyl-CoA synthase (propionate) (ACS2), EC 6.2.1.17
   ATP + CoA + Propionate (n-C3:0) -> AMP + Propanoyl-CoA + Diphosphate  (cytosol)
   Genes: k141_59_1

2. PACPT_1
   CoA + Propionyladenylate <-> AMP + Propanoyl-CoA  (cytosol)
   Genes: k141_59_1

3. Propionyl-CoA carboxylase (PPCOAC), EC 6.4.1.3
   ATP + Bicarbonate + Propanoyl-CoA -> ADP + H+ + (S)-Methylmalonyl-CoA + Phosphate  (cytosol)
   Genes: k141_8_12

4. APAT_1
   ATP + Propionate (n-C3:0) <-> Propionyladenylate + Diphosphate  (cytosol)
   Genes: k141_59_1

5. (S)-Methylmalonate semialdehyde:NAD+ oxidoreductase (CoA-propanoylating) (MMTSAO), EC 1.2.1.27
   CoA + (S)-Methylmalonate semialdehyde + NAD+ -> CO2 + NADH + Propanoyl-CoA  (cytosol)